One subsystem of 1549855.20 (emmamglass/ProbioticsAndWomensHealth), a genome-scale metabolic model of Haematospirillum jordaniae: 4 reactions and 2 genes.
The model file names no subsystems; reactions are grouped by the subsystem or pathway that their identifiers have in BiGG, VMH, KEGG or MetaCyc, so a group may be only a fragment of its pathway.
The model names genes by KEGG entries, such as hjo:AY555_03345. These are probably homologs, not this organism's own genes.

1. rxn07487, EC 5.1.3.-, 5.1.3.18
   GDP-mannose <-> GDP-L-gulose  (cytosol)
   Genes: hjo:AY555_03345

2. rxn07488, EC 5.1.3.-
   GDP-L-gulose <-> GDP-L-galactose  (cytosol)
   Genes: hjo:AY555_03345

3. Gdp-Mannose 3,5-Epimerase, EC 5.1.3.18
   GDP-mannose <-> GDP-L-galactose  (cytosol)
   Genes: hjo:AY555_03345

4. L-Gulono-1,4-lactone lactonohydrolase, EC 3.1.1.17, 3.1.1.25
   L-Gulonolactone + H2O <-> Gulonate + H+  (cytosol)
   Genes: psl:Psta_4204

Subsystem: Ascorbate and aldarate metabolism